Phenylalanine, tyrosine and tryptophan biosynthesis in Prevotellaceae bacterium UBA1633
Subsystem of 1952454.0 (lanl/friendlyNets), a genome-scale metabolic model of Prevotellaceae bacterium UBA1633. It holds 18 reactions and 18 genes.
The model file names no subsystems; reactions are grouped by the subsystem or pathway that their identifiers have in BiGG, VMH, KEGG or MetaCyc, so a group may be only a fragment of its pathway.

reaction | equation | compartment | EC | gene rule | PMID
ATP:shikimate 3-phosphotransferase | Shikimate + ATP → 3-phosphoshikimate + ADP + H+ | cytosol | 2.7.1.71 | MCI7776822.1 | -
Phosphoenolpyruvate:3-phosphoshikimate 5-O-(1-carboxyvinyl)-transferase | Phosphoenolpyruvate + 3-phosphoshikimate ⇌ Phosphate + 5-O--1-Carboxyvinyl-3-phosphoshikimate | cytosol | 2.5.1.19 | MCI7777967.1 | -
5-O-(1-Carboxyvinyl)-3-phosphoshikimate phosphate-lyase (chorismate-forming) | 5-O--1-Carboxyvinyl-3-phosphoshikimate → Phosphate + Chorismate | cytosol | 4.2.3.5 | MCI7777459.1 | -
Chorismate pyruvate-lyase (amino-accepting) | Chorismate + L-Glutamine → Anthranilate + Pyruvate + L-Glutamate + H+ | cytosol | 4.1.3.27 | (MCI7777785.1 or MCI7777663.1) and MCI7777786.1 | -
N-(5-Phospho-D-ribosyl)anthranilate:pyrophosphate phosphoribosyl-transferase | Anthranilate + PRPP → PPi + H+ + N-5-phosphoribosyl-anthranilate | cytosol | 2.4.2.18 | MCI7777787.1 | -
N-(5-Phospho-beta-D-ribosyl)anthranilate ketol-isomerase | N-5-phosphoribosyl-anthranilate ⇌ 1-(2-carboxyphenylamino)-1-deoxyribulose 5-phosphate | cytosol | 5.3.1.24 | MCI7777000.1 | -
1-(2-Carboxyphenylamino)-1-deoxy-D-ribulose-5-phosphate carboxy-lyase(cyclizing) | H+ + 1-(2-carboxyphenylamino)-1-deoxyribulose 5-phosphate → H2O + CO2 + Indoleglycerol phosphate | cytosol | 4.1.1.48 | MCI7777001.1 or MCI7777788.1 | -
(1S,2R)-1-C-(indol-3-yl)glycerol 3-phosphate D-glyceraldehyde-3-phosphate-lyase | Indoleglycerol phosphate ⇌ Glyceraldehyde3-phosphate + indol | cytosol | 4.1.2.8, 4.2.1.20 | MCI7777662.1 and MCI7776999.1 | -
L-serine hydro-lyase (adding indole; L-tryptophan-forming) | L-Serine + indol → L-Tryptophan + H2O | cytosol | 4.2.1.122, 4.2.1.20 | MCI7777662.1 and MCI7776999.1 | -
Chorismate pyruvatemutase | Chorismate → Prephenate | cytosol | 5.4.99.5 | MCI7776722.1 or MCI7776720.1 | -
Prephenate:NAD+ oxidoreductase(decarboxylating) | Prephenate + NAD → p-hydroxyphenylpyruvate + NADH + CO2 | cytosol | 1.3.1.12 | MCI7777967.1 or MCI7776719.1 | -
Prephenate:NADP+ oxidoreductase(decarboxylating) | NADP + Prephenate → NADPH + CO2 + p-hydroxyphenylpyruvate | cytosol | 1.3.1.13 | MCI7776719.1 | -
prephenate hydro-lyase (decarboxylating; phenylpyruvate-forming) | H+ + Prephenate → Phenylpyruvate + H2O + CO2 | cytosol | 4.2.1.51, 4.2.1.91 | MCI7776722.1 or MCI7776720.1 | -
chorismate pyruvate-lyase (amino-accepting; anthranilate-forming) | NH3 + Chorismate → H2O + Pyruvate + H+ + Anthranilate | cytosol | 4.1.3.27 | (MCI7777785.1 or MCI7777663.1) and MCI7777786.1 | -
Shikimate:NADP+ 3-oxidoreductase | NADP + Shikimate ⇌ 3-Dehydroshikimate + NADPH + H+ | cytosol | 1.1.1.25, 1.1.1.282 | MCI7777633.1 | -
Phosphoenolpyruvate:D-erythrose-4-phosphate C-(1-carboxyvinyl)transferase (phosphate hydrolysing, 2-carboxy-2-oxoethyl-forming) | H2O + Phosphoenolpyruvate + D-Erythrose4-phosphate → Phosphate + DAHP | cytosol | 2.5.1.54, 4.1.2.15 | MCI7776720.1 | -
2-Dehydro-3-deoxy-D-arabino-heptonate 7-phosphate phosphate-lyase (cyclyzing) | DAHP → 5-Dehydroquinate + Phosphate | cytosol | 4.2.3.4 | MCI7777526.1 | -
3-Dehydroquinate hydro-lyase | 5-Dehydroquinate → H2O + 3-Dehydroshikimate | cytosol | 4.2.1.10 | MCI7776577.1 | -

Genes: MCI7777662.1, MCI7776999.1, MCI7776822.1, MCI7777967.1, MCI7776719.1, MCI7777526.1, MCI7777785.1, MCI7777663.1, MCI7777786.1, MCI7776722.1, MCI7776720.1, MCI7777633.1, MCI7777459.1, MCI7777000.1, MCI7777787.1, MCI7776577.1, MCI7777001.1, MCI7777788.1